Pathway: Biosynthesis of secondary metabolites - Crassaminicella indica (part 1 of 2)
KEGG pathway cras01110
Organism: Crassaminicella indica (Prokaryotes > Bacteria > Clostridia > Crassaminicella)
Derived from the reference map by orthology, which does not show that the pathway is active here.
Class: Pathway map

Lysine biosynthesis, DAP aminotransferase pathway, aspartate => lysine (module M00527, complete in this genome)
1. L-Aspartate <=> 4-Phospho-L-aspartate. ATP + L-Aspartate <=> ADP + 4-Phospho-L-aspartate (R00480, EC 2.7.2.4). Catalysed by aspartate kinase: KVH43_05845, dapG (KVH43_12185).
2. 4-Phospho-L-aspartate <=> L-Aspartate 4-semialdehyde. L-Aspartate 4-semialdehyde + Orthophosphate + NADP+ <=> 4-Phospho-L-aspartate + NADPH + H+ (R02291, EC 1.2.1.11). Catalysed by aspartate-semialdehyde dehydrogenase: KVH43_09335.
3. L-Aspartate 4-semialdehyde <=> (2S,4S)-4-Hydroxy-2,3,4,5-tetrahydrodipicolinate. L-Aspartate 4-semialdehyde + Pyruvate <=> (2S,4S)-4-Hydroxy-2,3,4,5-tetrahydrodipicolinate + H2O (R10147, EC 4.3.3.7). Catalysed by 4-hydroxy-tetrahydrodipicolinate synthase: dapA (KVH43_09330).
4. (2S,4S)-4-Hydroxy-2,3,4,5-tetrahydrodipicolinate <=> 2,3,4,5-Tetrahydrodipicolinate. 2,3,4,5-Tetrahydrodipicolinate + NAD+ + H2O <=> (2S,4S)-4-Hydroxy-2,3,4,5-tetrahydrodipicolinate + NADH + H+ (R04198, EC 1.17.1.8). Catalysed by 4-hydroxy-tetrahydrodipicolinate reductase: dapB (KVH43_09325). Alternatively: 2,3,4,5-Tetrahydrodipicolinate + NADP+ + H2O <=> (2S,4S)-4-Hydroxy-2,3,4,5-tetrahydrodipicolinate + NADPH + H+ (R04199, EC 1.17.1.8). Catalysed by 4-hydroxy-tetrahydrodipicolinate reductase: dapB.
5. 2,3,4,5-Tetrahydrodipicolinate <=> LL-2,6-Diaminoheptanedioate. LL-2,6-Diaminoheptanedioate + 2-Oxoglutarate <=> 2,3,4,5-Tetrahydrodipicolinate + L-Glutamate + H2O (R07613, EC 2.6.1.83). Catalysed by LL-diaminopimelate aminotransferase: KVH43_01310.
6. LL-2,6-Diaminoheptanedioate <=> meso-2,6-Diaminoheptanedioate (R02735, EC 5.1.1.7). Catalysed by diaminopimelate epimerase: dapF (KVH43_09315).
7. meso-2,6-Diaminoheptanedioate <=> L-Lysine. meso-2,6-Diaminoheptanedioate <=> L-Lysine + CO2 (R00451, EC 4.1.1.20). Catalysed by diaminopimelate decarboxylase: lysA (KVH43_09310).

Threonine biosynthesis, aspartate => homoserine => threonine (module M00018, complete in this genome)
1. L-Aspartate <=> 4-Phospho-L-aspartate. Reaction R00480 (KVH43_05845, dapG), as in step 1 of module M00527.
2. 4-Phospho-L-aspartate <=> L-Aspartate 4-semialdehyde. Reaction R02291 (KVH43_09335), as in step 2 of module M00527.
3. L-Aspartate 4-semialdehyde <=> L-Homoserine. L-Homoserine + NAD+ <=> L-Aspartate 4-semialdehyde + NADH + H+ (R01773, EC 1.1.1.3). Catalysed by homoserine dehydrogenase: KVH43_09845. Alternatively: L-Homoserine + NADP+ <=> L-Aspartate 4-semialdehyde + NADPH + H+ (R01775, EC 1.1.1.3). Catalysed by homoserine dehydrogenase: KVH43_09845.
4. L-Homoserine <=> O-Phospho-L-homoserine. ATP + L-Homoserine <=> ADP + O-Phospho-L-homoserine (R01771, EC 2.7.1.39). Catalysed by homoserine kinase: thrB (KVH43_06210).
5. O-Phospho-L-homoserine <=> L-Threonine. O-Phospho-L-homoserine + H2O <=> L-Threonine + Orthophosphate (R01466, EC 4.2.3.1). Catalysed by threonine synthase: thrC (KVH43_01355).

Leucine biosynthesis, 2-oxoisovalerate => 2-oxoisocaproate (module M00432, complete in this genome)
1. 3-Methyl-2-oxobutanoic acid + Acetyl-CoA <=> alpha-Isopropylmalate. alpha-Isopropylmalate + CoA <=> Acetyl-CoA + 3-Methyl-2-oxobutanoic acid + H2O (R01213, EC 2.3.3.13). Catalysed by 2-isopropylmalate synthase: KVH43_05325, cimA (KVH43_08360).
2. alpha-Isopropylmalate <=> (2R,3S)-3-Isopropylmalate. alpha-Isopropylmalate <=> 2-Isopropylmaleate + H2O (R03968, EC 4.2.1.33). Catalysed by 3-isopropylmalate/(R)-2-methylmalate dehydratase large subunit: leuC (KVH43_08365); 3-isopropylmalate/(R)-2-methylmalate dehydratase small subunit: leuD (KVH43_08370). Then: (2R,3S)-3-Isopropylmalate <=> 2-Isopropylmaleate + H2O (R04001, EC 4.2.1.33). Catalysed by 3-isopropylmalate/(R)-2-methylmalate dehydratase large subunit: leuC; 3-isopropylmalate/(R)-2-methylmalate dehydratase small subunit: leuD.
3. (2R,3S)-3-Isopropylmalate => 4-Methyl-2-oxopentanoate. (2R,3S)-3-Isopropylmalate + NAD+ <=> (2S)-2-Isopropyl-3-oxosuccinate + NADH + H+ (R04426, EC 1.1.1.85). Catalysed by 3-isopropylmalate dehydrogenase: leuB (KVH43_08375). Then: 4-Methyl-2-oxopentanoate + CO2 <=> (2S)-2-Isopropyl-3-oxosuccinate (R01652). Non-enzymatic.

dTDP-L-Rha biosynthesis, Glc-1P => dTDP-L-Rha (module M00793, complete in this genome)
1. D-Glucose 1-phosphate <=> dTDP-glucose. dTTP + D-Glucose 1-phosphate <=> Diphosphate + dTDP-glucose (R02328, EC 2.7.7.24). Catalysed by glucose-1-phosphate thymidylyltransferase: KVH43_00730.
2. dTDP-glucose <=> dTDP-4-oxo-6-deoxy-D-glucose. dTDP-glucose <=> dTDP-4-oxo-6-deoxy-D-glucose + H2O (R06513, EC 4.2.1.46). Catalysed by dTDP-glucose 4,6-dehydratase: rfbB (KVH43_00740).
3. dTDP-4-oxo-6-deoxy-D-glucose <=> dTDP-4-dehydro-beta-L-rhamnose (R06514, EC 5.1.3.13). Catalysed by dTDP-4-dehydrorhamnose 3,5-epimerase: rfbC (KVH43_00745).
4. dTDP-4-dehydro-beta-L-rhamnose <=> dTDP-L-rhamnose. dTDP-L-rhamnose + NADP+ <=> dTDP-4-dehydro-beta-L-rhamnose + NADPH + H+ (R02777, EC 1.1.1.133). Catalysed by dTDP-4-dehydrorhamnose reductase: rfbD (KVH43_00735).

Cysteine biosynthesis, serine => cysteine (module M00021, complete in this genome)
1. L-Serine <=> O-Acetyl-L-serine. L-Serine + Acetyl-CoA <=> O-Acetyl-L-serine + CoA (R00586, EC 2.3.1.30). Catalysed by serine O-acetyltransferase: cysE (KVH43_06265).
2. O-Acetyl-L-serine + Hydrogen sulfide <=> L-Cysteine. O-Acetyl-L-serine + Hydrogen sulfide <=> L-Cysteine + Acetate (R00897, EC 2.5.1.47). Catalysed by cysteine synthase: cysK (KVH43_13105).

Valine/isoleucine biosynthesis, pyruvate => valine / 2-oxobutanoate => isoleucine (module M00019, partly present)
1. Pyruvate <=> (S)-2-Acetolactate. (S)-2-Acetolactate + CO2 <=> 2 Pyruvate (R00226, EC 2.2.1.6). Catalysed by acetolactate synthase I/II/III large subunit: ilvB (KVH43_08355).
2. (S)-2-Acetolactate <=> 3-Hydroxy-3-methyl-2-oxobutanoic acid (R05071, EC 1.1.1.86). Catalysed by ketol-acid reductoisomerase: ilvC (KVH43_08350).
3. 3-Hydroxy-3-methyl-2-oxobutanoic acid <=> (R)-2,3-Dihydroxy-3-methylbutanoate. (R)-2,3-Dihydroxy-3-methylbutanoate + NADP+ <=> 3-Hydroxy-3-methyl-2-oxobutanoic acid + NADPH + H+ (R04440, EC 1.1.1.86). Catalysed by ketol-acid reductoisomerase: ilvC.
* Alternative to steps 2-3: (S)-2-Acetolactate => (R)-2,3-Dihydroxy-3-methylbutanoate. (R)-2,3-Dihydroxy-3-methylbutanoate + NADP+ <=> (S)-2-Acetolactate + NADPH + H+ (R04439, EC 1.1.1.86). Catalysed by ketol-acid reductoisomerase: ilvC.
4. (R)-2,3-Dihydroxy-3-methylbutanoate <=> 3-Methyl-2-oxobutanoic acid. (R)-2,3-Dihydroxy-3-methylbutanoate <=> 3-Methyl-2-oxobutanoic acid + H2O (R04441, EC 4.2.1.9). Catalysed by dihydroxy-acid dehydratase: ilvD (KVH43_07840).
5. 3-Methyl-2-oxobutanoic acid <=> L-Valine. L-Valine + 2-Oxoglutarate <=> 3-Methyl-2-oxobutanoic acid + L-Glutamate (R01214, EC 2.6.1.42). Catalysed by branched-chain amino acid aminotransferase: KVH43_00120, KVH43_01590.
6. New starting compound: 2-Oxobutanoate <=> (S)-2-Aceto-2-hydroxybutanoate. Pyruvate + 2-Oxobutanoate <=> (S)-2-Aceto-2-hydroxybutanoate + CO2 (R08648, EC 2.2.1.6). Catalysed by acetolactate synthase I/II/III large subunit: ilvB.
7. (S)-2-Aceto-2-hydroxybutanoate <=> (R)-3-Hydroxy-3-methyl-2-oxopentanoate (R05069, EC 1.1.1.86). Catalysed by ketol-acid reductoisomerase: ilvC.
8. (R)-3-Hydroxy-3-methyl-2-oxopentanoate <=> (R)-2,3-Dihydroxy-3-methylpentanoate. (R)-2,3-Dihydroxy-3-methylpentanoate + NADP+ <=> (R)-3-Hydroxy-3-methyl-2-oxopentanoate + NADPH + H+ (R05068, EC 1.1.1.86). Catalysed by ketol-acid reductoisomerase: ilvC.
9. (R)-2,3-Dihydroxy-3-methylpentanoate <=> (S)-3-Methyl-2-oxopentanoic acid. (R)-2,3-Dihydroxy-3-methylpentanoate <=> (S)-3-Methyl-2-oxopentanoic acid + H2O (R05070, EC 4.2.1.9). Catalysed by dihydroxy-acid dehydratase: ilvD.
10. (S)-3-Methyl-2-oxopentanoic acid <=> L-Isoleucine. L-Isoleucine + 2-Oxoglutarate <=> (S)-3-Methyl-2-oxopentanoic acid + L-Glutamate (R02199, EC 2.6.1.42). Catalysed by branched-chain amino acid aminotransferase: KVH43_00120, KVH43_01590.

Riboflavin biosynthesis, plants and bacteria, GTP => riboflavin/FMN/FAD (module M00125, partly present)
1. GTP <=> 2,5-Diamino-6-(5-phospho-D-ribosylamino)pyrimidin-4(3H)-one. GTP + 4 H2O <=> Formate + 2,5-Diamino-6-(5-phospho-D-ribosylamino)pyrimidin-4(3H)-one + 2 Orthophosphate (R00425, EC 3.5.4.25). Catalysed by 3,4-dihydroxy 2-butanone 4-phosphate synthase / GTP cyclohydrolase II: KVH43_03585.
2. 2,5-Diamino-6-(5-phospho-D-ribosylamino)pyrimidin-4(3H)-one <=> 5-Amino-6-(5'-phosphoribosylamino)uracil. 2,5-Diamino-6-(5-phospho-D-ribosylamino)pyrimidin-4(3H)-one + H2O <=> 5-Amino-6-(5'-phosphoribosylamino)uracil + Ammonia (R03459, EC 3.5.4.26). Catalysed by diaminohydroxyphosphoribosylaminopyrimidine deaminase / 5-amino-6-(5-phosphoribosylamino)uracil reductase: ribD (KVH43_03575).
3. 5-Amino-6-(5'-phosphoribosylamino)uracil <=> 5-Amino-6-(5'-phospho-D-ribitylamino)uracil. 5-Amino-6-(5'-phospho-D-ribitylamino)uracil + NADP+ <=> 5-Amino-6-(5'-phosphoribosylamino)uracil + NADPH + H+ (R03458, EC 1.1.1.193). Catalysed by diaminohydroxyphosphoribosylaminopyrimidine deaminase / 5-amino-6-(5-phosphoribosylamino)uracil reductase: ribD.
4. 5-Amino-6-(5'-phospho-D-ribitylamino)uracil <=> 5-Amino-6-(1-D-ribitylamino)uracil. Reaction R07280. No gene is listed for this step.
5. New starting compound: D-Ribulose 5-phosphate <=> L-3,4-Dihydroxybutan-2-one 4-phosphate. D-Ribulose 5-phosphate <=> L-3,4-Dihydroxybutan-2-one 4-phosphate + Formate (R07281, EC 4.1.99.12). Catalysed by 3,4-dihydroxy 2-butanone 4-phosphate synthase / GTP cyclohydrolase II: KVH43_03585.
6. 5-Amino-6-(1-D-ribitylamino)uracil + L-3,4-Dihydroxybutan-2-one 4-phosphate <=> 6,7-Dimethyl-8-(D-ribityl)lumazine. 5-Amino-6-(1-D-ribitylamino)uracil + L-3,4-Dihydroxybutan-2-one 4-phosphate <=> 6,7-Dimethyl-8-(D-ribityl)lumazine + 2 H2O + Orthophosphate (R04457, EC 2.5.1.78). Catalysed by 6,7-dimethyl-8-ribityllumazine synthase: ribE (KVH43_03590).
7. 6,7-Dimethyl-8-(D-ribityl)lumazine <=> Riboflavin. 2 6,7-Dimethyl-8-(D-ribityl)lumazine <=> Riboflavin + 5-Amino-6-(1-D-ribitylamino)uracil (R00066, EC 2.5.1.9). Catalysed by riboflavin synthase: ribE (KVH43_03580).
8. Riboflavin <=> FMN. ATP + Riboflavin <=> ADP + FMN (R00549, EC 2.7.1.26). Catalysed by riboflavin kinase / FMN adenylyltransferase: KVH43_12220.
9. FMN <=> FAD. ATP + FMN <=> Diphosphate + FAD (R00161, EC 2.7.7.2). Catalysed by riboflavin kinase / FMN adenylyltransferase: KVH43_12220.

C5 isoprenoid biosynthesis, non-mevalonate pathway (module M00096, partly present)
1. D-Glyceraldehyde 3-phosphate + Pyruvate <=> 1-Deoxy-D-xylulose 5-phosphate. Pyruvate + D-Glyceraldehyde 3-phosphate <=> 1-Deoxy-D-xylulose 5-phosphate + CO2 (R05636, EC 2.2.1.7). Catalysed by 1-deoxy-D-xylulose-5-phosphate synthase: dxs (KVH43_11840).
2. 1-Deoxy-D-xylulose 5-phosphate <=> 2-C-Methyl-D-erythritol 4-phosphate. 2-C-Methyl-D-erythritol 4-phosphate + NADP+ <=> 1-Deoxy-D-xylulose 5-phosphate + NADPH + H+ (R05688, EC 1.1.1.267). Catalysed by 1-deoxy-D-xylulose-5-phosphate reductoisomerase: KVH43_12280.
3. 2-C-Methyl-D-erythritol 4-phosphate <=> 4-(Cytidine 5'-diphospho)-2-C-methyl-D-erythritol. 2-C-Methyl-D-erythritol 4-phosphate + CTP <=> 4-(Cytidine 5'-diphospho)-2-C-methyl-D-erythritol + Diphosphate (R05633, EC 2.7.7.60). Catalysed by 2-C-methyl-D-erythritol 4-phosphate cytidylyltransferase: ispD (KVH43_06240).
4. 4-(Cytidine 5'-diphospho)-2-C-methyl-D-erythritol <=> 2-Phospho-4-(cytidine 5'-diphospho)-2-C-methyl-D-erythritol. 4-(Cytidine 5'-diphospho)-2-C-methyl-D-erythritol + ATP <=> 2-Phospho-4-(cytidine 5'-diphospho)-2-C-methyl-D-erythritol + ADP (R05634, EC 2.7.1.148). Catalysed by 4-diphosphocytidyl-2-C-methyl-D-erythritol kinase: ispE (KVH43_03435).
5. 2-Phospho-4-(cytidine 5'-diphospho)-2-C-methyl-D-erythritol <=> 2-C-Methyl-D-erythritol 2,4-cyclodiphosphate. 2-Phospho-4-(cytidine 5'-diphospho)-2-C-methyl-D-erythritol <=> 2-C-Methyl-D-erythritol 2,4-cyclodiphosphate + CMP (R05637, EC 4.6.1.12). Catalysed by 2-C-methyl-D-erythritol 2,4-cyclodiphosphate synthase: ispF (KVH43_06245).
6. 2-C-Methyl-D-erythritol 2,4-cyclodiphosphate <=> 1-Hydroxy-2-methyl-2-butenyl 4-diphosphate. 2-C-Methyl-D-erythritol 2,4-cyclodiphosphate + 2 Reduced ferredoxin <=> 1-Hydroxy-2-methyl-2-butenyl 4-diphosphate + H2O + 2 Oxidized ferredoxin (R08689, EC 1.17.7.1). Catalysed by (E)-4-hydroxy-3-methylbut-2-enyl-diphosphate synthase: ispG (KVH43_12270). Alternatively: 1-Hydroxy-2-methyl-2-butenyl 4-diphosphate + H2O + Oxidized flavodoxin <=> 2-C-Methyl-D-erythritol 2,4-cyclodiphosphate + Reduced flavodoxin (R10859, EC 1.17.7.3). Catalysed by (E)-4-hydroxy-3-methylbut-2-enyl-diphosphate synthase: ispG.
7. 1-Hydroxy-2-methyl-2-butenyl 4-diphosphate <=> Isopentenyl diphosphate. Reaction R05884. No gene is listed for this step.
8. Isopentenyl diphosphate <=> Dimethylallyl diphosphate. Reaction R01123. No gene is listed for this step.

Shikimate pathway, phosphoenolpyruvate + erythrose-4P => chorismate (module M00022, partly present)
1. Phosphoenolpyruvate + D-Erythrose 4-phosphate <=> 2-Dehydro-3-deoxy-D-arabino-heptonate 7-phosphate. Phosphoenolpyruvate + D-Erythrose 4-phosphate + H2O <=> 2-Dehydro-3-deoxy-D-arabino-heptonate 7-phosphate + Orthophosphate (R01826, EC 2.5.1.54). Catalysed by 3-deoxy-7-phosphoheptulonate synthase: aroF (KVH43_05615).
2. 2-Dehydro-3-deoxy-D-arabino-heptonate 7-phosphate <=> 3-Dehydroquinate. 2-Dehydro-3-deoxy-D-arabino-heptonate 7-phosphate <=> 3-Dehydroquinate + Orthophosphate (R03083, EC 4.2.3.4). Catalysed by 3-dehydroquinate synthase: aroB (KVH43_09515).
3. 3-Dehydroquinate <=> 3-Dehydroshikimate. 3-Dehydroquinate <=> 3-Dehydroshikimate + H2O (R03084, EC 4.2.1.10). Catalysed by 3-dehydroquinate dehydratase II: aroQ (KVH43_09540).
4. 3-Dehydroshikimate <=> Shikimate. Reaction R02413. No gene is listed for this step.
5. Shikimate <=> Shikimate 3-phosphate. ATP + Shikimate <=> ADP + Shikimate 3-phosphate (R02412, EC 2.7.1.71). Catalysed by shikimate kinase: KVH43_09535.
6. Shikimate 3-phosphate <=> 5-O-(1-Carboxyvinyl)-3-phosphoshikimate. Phosphoenolpyruvate + Shikimate 3-phosphate <=> Orthophosphate + 5-O-(1-Carboxyvinyl)-3-phosphoshikimate (R03460, EC 2.5.1.19). Catalysed by 3-phosphoshikimate 1-carboxyvinyltransferase: aroA (KVH43_09520).
7. 5-O-(1-Carboxyvinyl)-3-phosphoshikimate <=> Chorismate. 5-O-(1-Carboxyvinyl)-3-phosphoshikimate <=> Chorismate + Orthophosphate (R01714, EC 4.2.3.5). Catalysed by chorismate synthase: aroC (KVH43_09525).

Siroheme biosynthesis, glutamyl-tRNA => siroheme (module M00846, partly present)
1. L-Glutamyl-tRNA(Glu) <=> (S)-4-Amino-5-oxopentanoate. L-Glutamyl-tRNA(Glu) + NADPH + H+ <=> (S)-4-Amino-5-oxopentanoate + tRNA(Glu) + NADP+ (R04109, EC 1.2.1.70). Catalysed by glutamyl-tRNA reductase: hemA (KVH43_09775).
2. (S)-4-Amino-5-oxopentanoate <=> 5-Aminolevulinate. 5-Aminolevulinate <=> (S)-4-Amino-5-oxopentanoate (R02272, EC 5.4.3.8). Catalysed by glutamate-1-semialdehyde 2,1-aminomutase: hemL (KVH43_09810).
3. 5-Aminolevulinate <=> Porphobilinogen. 2 5-Aminolevulinate <=> Porphobilinogen + 2 H2O (R00036, EC 4.2.1.24). Catalysed by porphobilinogen synthase: hemB (KVH43_09805).
4. Porphobilinogen <=> Hydroxymethylbilane. 4 Porphobilinogen + H2O <=> Hydroxymethylbilane + 4 Ammonia (R00084, EC 2.5.1.61). Catalysed by hydroxymethylbilane synthase: hemC (KVH43_09795).
5. Hydroxymethylbilane <=> Uroporphyrinogen III. Hydroxymethylbilane <=> Uroporphyrinogen III + H2O (R03165, EC 4.2.1.75). Catalysed by uroporphyrinogen III methyltransferase / synthase: cobA (KVH43_09800).
6. Uroporphyrinogen III <=> Precorrin 2. 2 S-Adenosyl-L-methionine + Uroporphyrinogen III <=> 2 S-Adenosyl-L-homocysteine + Precorrin 2 (R03194, EC 2.1.1.107). Catalysed by uroporphyrinogen III methyltransferase / synthase: cobA.
7. Precorrin 2 <=> Sirohydrochlorin. Reaction R03947. No gene is listed for this step.
8. Sirohydrochlorin <=> Siroheme. Reaction R02864. No gene is listed for this step.

Pantothenate biosynthesis, valine/L-aspartate => pantothenate (module M00119, partly present)
1. L-Valine <=> 3-Methyl-2-oxobutanoic acid. Reaction R01214 (KVH43_00120, KVH43_01590), as in step 5 of module M00019.
2. 3-Methyl-2-oxobutanoic acid <=> 2-Dehydropantoate. 5,10-Methylenetetrahydrofolate + 3-Methyl-2-oxobutanoic acid + H2O <=> Tetrahydrofolate + 2-Dehydropantoate (R01226, EC 2.1.2.11). Catalysed by 3-methyl-2-oxobutanoate hydroxymethyltransferase: panB (KVH43_05130).
3. 2-Dehydropantoate <=> (R)-Pantoate. Reaction R02472. No gene is listed for this step.
4. New starting compound: L-Aspartate <=> beta-Alanine. L-Aspartate <=> beta-Alanine + CO2 (R00489, EC 4.1.1.11). Catalysed by aspartate 1-decarboxylase: KVH43_05350.
5. (R)-Pantoate + beta-Alanine <=> Pantothenate. ATP + (R)-Pantoate + beta-Alanine <=> AMP + Diphosphate + Pantothenate (R02473, EC 6.3.2.1). Catalysed by pantoate--beta-alanine ligase: panC (KVH43_01220).

C10-C20 isoprenoid biosynthesis, bacteria (module M00364, partly present)
1. Dimethylallyl diphosphate + Isopentenyl diphosphate <=> Geranyl diphosphate. Dimethylallyl diphosphate + Isopentenyl diphosphate <=> Diphosphate + Geranyl diphosphate (R01658, EC 2.5.1.1). Catalysed by geranylgeranyl diphosphate synthase, type II: KVH43_11825.
2. Geranyl diphosphate + Isopentenyl diphosphate <=> trans,trans-Farnesyl diphosphate. Geranyl diphosphate + Isopentenyl diphosphate <=> Diphosphate + trans,trans-Farnesyl diphosphate (R02003, EC 2.5.1.10). Catalysed by geranylgeranyl diphosphate synthase, type II: KVH43_11825.
3. trans,trans-Farnesyl diphosphate + Isopentenyl diphosphate <=> Geranylgeranyl diphosphate. trans,trans-Farnesyl diphosphate + Isopentenyl diphosphate <=> Diphosphate + Geranylgeranyl diphosphate (R02061, EC 2.5.1.29). Catalysed by geranylgeranyl diphosphate synthase, type II: KVH43_11825.

Further reactions
* Acetyl-CoA <=> Acetoacetyl-CoA. 2 Acetyl-CoA <=> CoA + Acetoacetyl-CoA (R00238, EC 2.3.1.9). Catalysed by acetyl-CoA C-acetyltransferase: KVH43_03485.
* Glycine <=> L-Serine. 5,10-Methylenetetrahydrofolate + Glycine + H2O <=> Tetrahydrofolate + L-Serine (R00945, EC 2.1.2.1). Catalysed by glycine hydroxymethyltransferase: KVH43_11390.
* Hydroxypyruvate <=> D-Glycerate. D-Glycerate + NAD+ <=> Hydroxypyruvate + NADH + H+ (R01388, EC 1.1.1.29). Catalysed by glycerate dehydrogenase: KVH43_02325.
* Glycine <=> Ammonia. Glycine + Tetrahydrofolate + NAD+ <=> 5,10-Methylenetetrahydrofolate + Ammonia + CO2 + NADH + H+ (R01221, EC 1.4.1.27). Catalysed by glycine cleavage system P protein (glycine dehydrogenase) subunit 1: gcvPA (KVH43_09855); glycine cleavage system P protein (glycine dehydrogenase) subunit 2: gcvPB (KVH43_09860).
* D-Fructose 6-phosphate <=> D-Mannose 6-phosphate. D-Mannose 6-phosphate <=> D-Fructose 6-phosphate (R00772, EC 5.3.1.8). Catalysed by mannose-6-phosphate isomerase: manA (KVH43_08095).
* D-Mannose 6-phosphate <=> D-Mannose 1-phosphate (R01818, EC 5.4.2.8). Catalysed by mannose-1-phosphate guanylyltransferase / phosphomannomutase: KVH43_08010.
* D-Mannose 1-phosphate <=> GDP-mannose. GTP + D-Mannose 1-phosphate <=> Diphosphate + GDP-mannose (R00885, EC 2.7.7.13). Catalysed by mannose-1-phosphate guanylyltransferase / phosphomannomutase: KVH43_08010.
* Anthraniloyl-CoA <=> 2-Methylquinolin-4-ol. Anthraniloyl-CoA + 2 Malonyl-CoA <=> 2-Methylquinolin-4-ol + 3 CO2 + 3 CoA (R12049, EC 2.3.1.-). Catalysed by acyl carrier protein: acpP (KVH43_07375), acpP (KVH43_11075).
* L-Methionine <=> S-Adenosyl-L-methionine. Orthophosphate + Diphosphate + S-Adenosyl-L-methionine <=> ATP + L-Methionine + H2O (R00177, EC 2.5.1.6). Catalysed by S-adenosylmethionine synthetase: metK (KVH43_07045).
* Ammonia <=> L-Glutamine. ATP + L-Glutamate + Ammonia <=> ADP + Orthophosphate + L-Glutamine (R00253, EC 6.3.1.2). Catalysed by glutamine synthetase: KVH43_01105, glnA (KVH43_01305).
* L-Glutamine <=> Carbamoyl phosphate. 2 ATP + L-Glutamine + HCO3- + H2O <=> 2 ADP + Orthophosphate + L-Glutamate + Carbamoyl phosphate (R00575, EC 6.3.5.5). Catalysed by carbamoyl-phosphate synthase large subunit: carB (KVH43_05155); carbamoyl-phosphate synthase small subunit: carA (KVH43_05150).
* Chorismate <=> Prephenate (R01715, EC 5.4.99.5). Catalysed by chorismate mutase: KVH43_06205.
* Phenylpyruvate <=> L-Phenylalanine. L-Phenylalanine + 2-Oxoglutarate <=> Phenylpyruvate + L-Glutamate (R00694, EC 2.6.1.1). Catalysed by aspartate aminotransferase: KVH43_02710, KVH43_07500, KVH43_09820.
* L-Ornithine <=> D-Ornithine (R00672, EC 5.1.1.12). Catalysed by ornithine racemase: KVH43_04175, KVH43_11430.
* trans,trans-Farnesyl diphosphate <=> di-trans,poly-cis-Undecaprenyl diphosphate. trans,trans-Farnesyl diphosphate + 8 Isopentenyl diphosphate <=> di-trans,poly-cis-Undecaprenyl diphosphate + 8 Diphosphate (R06447, EC 2.5.1.31). Catalysed by undecaprenyl diphosphate synthase: KVH43_12290.
